Thiamine metabolism in Lentilactobacillus rapi DSM 19907 = JCM 15042
Subsystem of Lactobacillus rapi DSM 19907 = JCM 15042 (Tjmoutinho/Lactobacillus), a genome-scale metabolic model of Lentilactobacillus rapi DSM 19907 = JCM 15042. It holds 7 reactions and 10 genes.
The model file names no subsystems; reactions are grouped by the subsystem or pathway that their identifiers have in BiGG, VMH, KEGG or MetaCyc, so a group may be only a fragment of its pathway.

1. ATP:thiamine diphosphotransferase, EC 2.7.6.2
   ATP + Thiamin <-> AMP + TPP + H+  (cytosol)
   Genes: 1423795_._4_._peg_._529 or 1423795_._4_._peg_._530

2. ATP:thiamin-phosphate phosphotransferase, EC 2.7.4.16
   ATP + H+ + Thiamine phosphate <-> ADP + TPP  (cytosol)
   Genes: 1423795_._4_._peg_._429 or 1423795_._4_._peg_._430 or 1423795_._4_._peg_._431

3. Thiamin hydrolase, EC 3.5.99.2
   H2O + Thiamin -> H+ + Toxopyrimidine + 4-Methyl-5--2-hydroxyethyl-thiazole  (cytosol)
   Genes: 1423795_._4_._peg_._2470

4. ATP:4-amino-5-hydroxymethyl-2-methylpyrimidine 5-phosphotransferase, EC 2.7.1.49
   ATP + Toxopyrimidine <-> ADP + H+ + 4-Amino-5-phosphomethyl-2-methylpyrimidine  (cytosol)
   Genes: 1423795_._4_._peg_._1640 or 1423795_._4_._peg_._3157

5. ATP:4-amino-2-methyl-5-phosphomethylpyrimidine phosphotransferase, EC 2.7.4.7
   ATP + H+ + 4-Amino-5-phosphomethyl-2-methylpyrimidine <-> ADP + 4-Amino-2-methyl-5-diphosphomethylpyrimidine  (cytosol)
   Genes: 1423795_._4_._peg_._1640 or 1423795_._4_._peg_._3157

6. 2-methyl-4-amino-5-hydroxymethylpyrimidine-diphosphate:4-methyl-5-(2-phosphoethyl)-thiazole 2-methyl-4-aminopyridine-5-methenyltransferase, EC 2.5.1.3
   4-Methyl-5--2-phosphoethyl-thiazole + 4-Amino-2-methyl-5-diphosphomethylpyrimidine <-> PPi + Thiamine phosphate  (cytosol)
   Genes: 1423795_._4_._peg_._1641

7. ATP:4-methyl-5-(2-hydroxyethyl)-thiazole 2-phosphotransferase, EC 2.7.1.50
   ATP + 4-Methyl-5--2-hydroxyethyl-thiazole <-> ADP + H+ + 4-Methyl-5--2-phosphoethyl-thiazole  (cytosol)
   Genes: 1423795_._4_._peg_._1638